Generated from BioCyc Pathway/Genome Database (SystemsBioinformatics/pub-data): SALVADEHYPOX-PWY, PWY-6353
Organism: Pseudomonas putida KT2440
4 reactions and 10 genes.

reaction | equation | compartment | EC | gene rule | PMID
AMP-DEPHOSPHORYLATION-RXN: Adenosine 5'-monophosphate phosphohydrolase | H2O + AMP -> adenosine + phosphate | CCO-CYTOSOL | 3.1.3.5 | (PP_1620) or (PP_1414) or (PP_0259) or (PP_0094) or (PP_2531) | -
ADENODEAMIN-RXN: Adenosine aminohydrolase | adenosine + H2O + H+ -> inosine + ammonium | CCO-CYTOSOL | 3.5.4.4 | PP_0591 | -
INOPHOSPHOR-RXN: inosine:orthophosphate ribosyltransferase | inosine + phosphate -> hypoxanthine + alpha-D-ribose-1-phosphate | CCO-CYTOSOL | 2.4.2.1 | - | -
RXN-7682: Xanthine:NAD+ oxidoreductase | hypoxanthine + H2O + NAD+ -> xanthine + NADH + H+ | CCO-CYTOSOL | 1.17.1.4 | (PP_4234) or (PP_4278) or (PP_4279) or (PP_4280) | -